727.532 (emmamglass/ProbioticsAndWomensHealth): Pantothenate and CoA biosynthesis
Organism: Haemophilus influenzae
13 reactions and 12 genes.
The model file names no subsystems; reactions are grouped by the subsystem or pathway that their identifiers have in BiGG, VMH, KEGG or MetaCyc, so a group may be only a fragment of its pathway.
The model names genes by KEGG entries, such as hiw:NTHI477_01723. These are probably homologs, not this organism's own genes.

- Pantetheine + ATP <-> Phosphopantetheine + ADP + H+ in the cytosol. ATP:pantothenate 4'-phosphotransferase (EC 2.7.1.33, 2.7.1.34), encoded by hiw:NTHI477_01723.
- Dephospho-CoA + H2O <-> AMP + 2 H+ + Phosphopantetheine in the cytosol. Dephospho-CoA nucleotidohydrolase (EC 3.6.1.9), encoded by hit:NTHI0591.
- ATP + Phosphopantetheine -> PPi + Dephospho-CoA in the cytosol. Pantetheine-Phosphate Adenylyltransferase (EC 2.7.7.3), encoded by hiw:NTHI477_01751.
- ATP + Dephospho-CoA -> ADP + CoA + H+ in the cytosol. Dephospho-Coa Kinase (EC 2.7.1.24), encoded by hih:NF38_00520 or apag:EIA51_08545.
- N-Pantothenoylcysteine + ATP <-> (R)-4'-Phosphopantothenoyl-L-cysteine + ADP + H+ in the cytosol. ATP:pantothenate 4'-phosphotransferase (EC 2.7.1.33), encoded by hiw:NTHI477_01723.
- (R)-4'-Phosphopantothenoyl-L-cysteine + H+ -> CO2 + Phosphopantetheine in the cytosol. N-[(R)-4'-Phosphopantothenoyl]-L-cysteine carboxy-lyase (EC 4.1.1.36), encoded by hit:NTHI1126.
- 2 Pyruvate + H+ -> ALCTT + CO2 in the cytosol. Acetolactate Synthase (EC 2.2.1.6), encoded by hit:NTHI0894 or hin:HI1584 or hin:HI1585.
- NADPH + H+ + ALCTT <-> NADP + 2,3-Dihydroxy-isovalerate in the cytosol. 2,3-Dihydroxy-3-Methylbutanoate:Nadp+ Oxidoreductase (Isomerizing) (EC 1.1.1.86), encoded by hin:HI0682.
- 2,3-Dihydroxy-isovalerate -> H2O + 3-Methyl-2-oxobutanoate in the cytosol. 2,3-Dihydroxy-3-methylbutanoate hydro-lyase (EC 4.2.1.9), encoded by hit:NTHI0895.
- apo-ACP + CoA <-> Adenosine 3-5-bisphosphate + ACP in the cytosol. CoA:apo-[acyl-carrier-protein] pantetheinephosphotransferase (EC 2.7.8.-, 2.7.8.7), encoded by hit:NTHI0240.
- PAN [extracellular] + H2O [cytosol] + ATP [cytosol] -> ADP [cytosol] + Phosphate [cytosol] + H+ [cytosol] + PAN [cytosol]. ATP:pantothenate 4-phosphotransferase, no gene assigned.
- PAN + ATP <-> 4-phosphopantothenate + ADP + H+ in the cytosol. ATP:pantothenate 4'-phosphotransferase (EC 2.7.1.33), encoded by hiw:NTHI477_01723.
- 4-phosphopantothenate + CTP + L-Cysteine -> PPi + CMP + 2 H+ + (R)-4'-Phosphopantothenoyl-L-cysteine in the cytosol. (R)-4'-Phosphopantothenate:L-Cysteine Ligase (EC 6.3.2.5), encoded by hit:NTHI1126.